A KEGG organism pathway
Organism: Mycobacterium sp. JS623 (Prokaryotes > Bacteria > Actinomycetota > Mycobacterium)
Genes are placed on KEGG's reference pathway by orthology. The organism may not use every step.

Reactions
5-Aminopentanoate <=> 5-Oxopentanoate. 5-Aminopentanoate + 2-Oxoglutarate <=> 5-Oxopentanoate + L-Glutamate (R02274, EC 2.6.1.48). Catalysed by 4-aminobutyrate aminotransferase / (S)-3-amino-2-methylpropionate transaminase / 5-aminovalerate transaminase: Mycsm_02726.
5-Oxopentanoate <=> Glutarate. 5-Oxopentanoate + NAD+ + H2O <=> Glutarate + NADH + H+ (R02401, EC 1.2.1.20). Catalysed by succinate-semialdehyde dehydrogenase / glutarate-semialdehyde dehydrogenase: Mycsm_05295, Mycsm_01926.
Glutaryl-CoA => Crotonoyl-CoA. Glutaryl-CoA + Electron-transferring flavoprotein <=> Crotonoyl-CoA + Reduced electron-transferring flavoprotein + CO2 (R02488, EC 1.3.8.6). Catalysed by glutaryl-CoA dehydrogenase: Mycsm_03642, Mycsm_01670, Mycsm_04370, Mycsm_05083.
Crotonoyl-CoA => (S)-3-Hydroxybutanoyl-CoA. (S)-3-Hydroxybutanoyl-CoA <=> Crotonoyl-CoA + H2O (R03026, EC 4.2.1.17). Catalysed by enoyl-CoA hydratase: Mycsm_05094, Mycsm_04385, Mycsm_02894, Mycsm_02194; 3-hydroxyacyl-CoA dehydrogenase / enoyl-CoA hydratase / 3-hydroxybutyryl-CoA epimerase: Mycsm_05491.
(S)-3-Hydroxybutanoyl-CoA <=> Acetoacetyl-CoA. (S)-3-Hydroxybutanoyl-CoA + NAD+ <=> Acetoacetyl-CoA + NADH + H+ (R01975, EC 1.1.1.35). Catalysed by 3-hydroxyacyl-CoA dehydrogenase / enoyl-CoA hydratase / 3-hydroxybutyryl-CoA epimerase: Mycsm_05491.
Acetoacetyl-CoA => Acetyl-CoA. 2 Acetyl-CoA <=> CoA + Acetoacetyl-CoA (R00238, EC 2.3.1.9). Catalysed by acetyl-CoA C-acetyltransferase: Mycsm_04462, Mycsm_06602, Mycsm_00198, Mycsm_02093, Mycsm_05286, Mycsm_04632, Mycsm_05492, Mycsm_03299, Mycsm_05756, Mycsm_05808, Mycsm_06644, Mycsm_05358, Mycsm_05820, Mycsm_05090.
L-2-Aminoadipate 6-semialdehyde <=> L-2-Aminoadipate (R13037). Catalysed by L-aminoadipate-semialdehyde dehydrogenase: Mycsm_01307.
Enzyme N6-(dihydrolipoyl)lysine => Enzyme N6-(lipoyl)lysine. Enzyme N6-(dihydrolipoyl)lysine + NAD+ <=> Enzyme N6-(lipoyl)lysine + NADH + H+ (R07618, EC 1.8.1.4). Catalysed by dihydrolipoyl dehydrogenase: Mycsm_00516, Mycsm_01826, Mycsm_03597.
L-Lysine <=> (3S)-3,6-Diaminohexanoate (R00461, EC 5.4.3.2). Catalysed by lysine 2,3-aminomutase: Mycsm_05787.
4-Trimethylammoniobutanal => 4-Trimethylammoniobutanoate. 4-Trimethylammoniobutanal + NAD+ + H2O <=> 4-Trimethylammoniobutanoate + NADH + H+ (R03283, EC 1.2.1.3). Catalysed by aldehyde dehydrogenase (NAD+): Mycsm_00051, Mycsm_02123, Mycsm_05371, Mycsm_05677, Mycsm_04699, Mycsm_02326, Mycsm_03185, Mycsm_00174, Mycsm_04464.

The pathway described above: Lysine degradation - Mycobacterium sp. JS623
KEGG pathway msa00310
Class: Metabolism > Amino acid metabolism
